# Methane metabolism - Limnohabitans sp. TEGF004
KEGG pathway limt00680
Organism: Limnohabitans sp. TEGF004 (Prokaryotes > Bacteria > Betaproteobacteria > Limnohabitans)
Derived from the reference map by orthology, which does not show that the pathway is active here.
Only part of this genome's gene assignments is listed here.
Class: Metabolism > Energy metabolism

Methane is metabolized principally by methanotrophs and methanogens in the global carbon cycle. Methanotrophs consume methane as the only source of carbon, while methanogens produce methane as a metabolic byproduct. Methylotrophs, which are microorganisms that can obtain energy for growth by oxidizing one-carbon compounds, such as methanol and methane, are situated between methanotrophs and methanogens. Methanogens can obtain energy for growth by converting a limited number of substrates to methane under anaerobic conditions. Three types of methanogenic pathways are known: CO2 to methane, methanol to methane, and acetate to methane. Methanogens use 2-mercaptoethanesulfonate (CoM; coenzyme M) as the terminal methyl carrier in methanogenesis and have four enzymes for CoM biosynthesis. Coenzyme B-Coenzyme M heterodisulfide reductase (Hdr), requiring for the final reaction steps of methanogenic pathway, is divided into two types: cytoplasmic HdrABC in most methanogens and membrane-bound HdrED in Methanosarcina species. In methanotrophs and methyltrophs methane is oxidized to form formaldehyde, which is at the diverging point for further oxidation to CO2 for energy source and assimilation for biosynthesis. There are three pathways that convert formaldehyde to C2 or C3 compounds: serine pathway, ribulose monophosphate pathway, and xylulose monophosphate pathway. The first two pathways are found in prokaryotes and the third is found in yeast. As a special case of methylotrophs, various amines can be used as carbon sources in trimethylamine metabolism.

## Serine biosynthesis, glycerate-3P => serine (module M00020, partly present)
(1) 3-Phospho-D-glycerate => 3-Phosphonooxypyruvate. 3-Phospho-D-glycerate + NAD+ <=> 3-Phosphonooxypyruvate + NADH + H+ (R01513, EC 1.1.1.95). Catalysed by D-3-phosphoglycerate dehydrogenase / 2-oxoglutarate reductase: LTEGF4_13080.
(2) 3-Phosphonooxypyruvate => O-Phospho-L-serine. O-Phospho-L-serine + 2-Oxoglutarate <=> 3-Phosphonooxypyruvate + L-Glutamate (R04173, EC 2.6.1.52). Catalysed by phosphoserine aminotransferase: serC (LTEGF4_17480).
(3) O-Phospho-L-serine => L-Serine. Reaction R00582.

## Formaldehyde assimilation, xylulose monophosphate pathway (module M00344, partly present)
(1) Formaldehyde => Glycerone. Reaction R01440.
(2) Glycerone => Glycerone phosphate. Reaction R01011.
(3) Glycerone phosphate <=> D-Fructose 1,6-bisphosphate. D-Fructose 1,6-bisphosphate <=> Glycerone phosphate + D-Glyceraldehyde 3-phosphate (R01068, EC 4.1.2.13). Catalysed by fructose-bisphosphate aldolase, class II: cbbA (LTEGF4_24400).
(4) D-Fructose 1,6-bisphosphate => D-Fructose 6-phosphate. D-Fructose 1,6-bisphosphate + H2O <=> D-Fructose 6-phosphate + Orthophosphate (R00762, EC 3.1.3.11). Catalysed by fructose-1,6-bisphosphatase I: fbp (LTEGF4_06160).

## Further reactions
Glycine => L-Serine. 5,10-Methylenetetrahydrofolate + Glycine + H2O <=> Tetrahydrofolate + L-Serine (R00945, EC 2.1.2.1). Catalysed by glycine hydroxymethyltransferase: glyA (LTEGF4_15590).
2-Phospho-D-glycerate <=> Phosphoenolpyruvate. 2-Phospho-D-glycerate <=> Phosphoenolpyruvate + H2O (R00658, EC 4.2.1.11). Catalysed by enolase 1/2/3: eno (LTEGF4_10460).
Phosphoenolpyruvate => Oxaloacetate. Orthophosphate + Oxaloacetate <=> H2O + Phosphoenolpyruvate + CO2 (R00345, EC 4.1.1.31). Catalysed by phosphoenolpyruvate carboxylase: ppc (LTEGF4_11640).
Oxaloacetate => (S)-Malate. (S)-Malate + NAD+ <=> Oxaloacetate + NADH + H+ (R00342, EC 1.1.1.37). Catalysed by malate dehydrogenase: mdh (LTEGF4_18480).
Acetate <=> Acetyl phosphate. ATP + Acetate <=> ADP + Acetyl phosphate (R00315, EC 2.7.2.1). Catalysed by acetate kinase: ackA (LTEGF4_04850).
Acetate <=> Acetyl-CoA. ATP + Acetate + CoA <=> AMP + Diphosphate + Acetyl-CoA (R00235, EC 6.2.1.1). Catalysed by acetyl-CoA synthetase: LTEGF4_06210.
(2R)-3-Sulfolactate => 3-Sulfopyruvate. (2R)-3-Sulfolactate + NAD+ <=> 3-Sulfopyruvate + NADH + H+ (R07136, EC 1.1.1.37). Catalysed by malate dehydrogenase: mdh.
L-Serine => 5,10-Methylenetetrahydromethanopterin. L-Serine + 5,6,7,8-Tetrahydromethanopterin <=> 5,10-Methylenetetrahydromethanopterin + Glycine + H2O (R09099, EC 2.1.2.1). Catalysed by glycine hydroxymethyltransferase: glyA.
2-Phospho-D-glycerate <=> 3-Phospho-D-glycerate (R01518, EC 5.4.2.11). Catalysed by 2,3-bisphosphoglycerate-dependent phosphoglycerate mutase: gpmA (LTEGF4_21570).
Formate => CO2. Formate + NAD+ <=> H+ + CO2 + NADH (R00519, EC 1.17.1.9). Catalysed by formate dehydrogenase iron-sulfur subunit: fdhB (LTEGF4_21370); formate dehydrogenase subunit gamma: fdhC (LTEGF4_21350).
